Ubiquinone synthesis in Homo sapiens
Subsystem of blankName (saracardoso/Metabolic_Models), a genome-scale metabolic model of Homo sapiens. It holds 10 reactions and 3 genes.

1. 3- (4-Hydroxyphenyl-)Lactate Formation
   4-hydroxyphenylpyruvate + H+ + NADH -> NAD+ + 4-hydroxyphenyllactate  (mitochondria)
   Evidence: PMID 11583838, 12232327 Closed in the default model.

2. 4-Hydroxycinnamate Formation
   4-hydroxyphenyllactate -> H2O + 4-coumarate  (mitochondria)
   Evidence: PMID 11583838, 12232327 Closed in the default model.

3. P-Coumaroyl Coenzyme A Formation, EC 6.2.1.12
   ATP + CoA + 4-coumarate -> AMP + PPi + 4-coumaroyl-CoA  (mitochondria)
   Evidence: PMID 11583838, 12232327 Closed in the default model.

4. 4-Hydroxybenzoyl Coenzyme A Formation
   CoA + H2O + NAD+ + 4-coumaroyl-CoA -> acetyl-CoA + H+ + NADH + 4-hydroxybenzoyl-CoA  (mitochondria)
   Evidence: PMID 11583838, 12232327 Closed in the default model.

5. 4-Hydroxybenzoate Formation
   H2O + 4-hydroxybenzoyl-CoA -> 4-hydroxybenzoate + CoA + H+  (mitochondria)
   Evidence: PMID 11583838, 12232327 Closed in the default model.

6. Hydroxylation of 3-Decaprenyl-4-Hydroxybenzoate (NADH)
   3-decaprenyl-4-hydroxybenzoate + H+ + NADH + O2 -> 3,4-dihydroxy-5-all-trans-decaprenylbenzoate + H2O + NAD+  (mitochondria)
   Evidence: PMID 11051212 Closed in the default model.

7. Ubiquinone Biosynthesis Monooxgenase Coq6
   2-methoxy-6-(all-trans-decaprenyl)phenol + O2 -> H2O + 2-Decaprenyl-6-Methoxy-1,4-Benzoquinone  (mitochondria)
   Genes: COQ6
   Evidence: PMID 11051212, 1965190, 7380842

8. Ubiquinone Biosynthesis Methyltransferase Coq5
   SAM + 2-Decaprenyl-6-Methoxy-1,4-Benzoquinone -> H+ + SAH + 2-Decaprenyl-6-Methoxy-3-Methyl-1,4-Benzoquinone  (mitochondria)
   Evidence: PMID 10777520, 1965190, 7380842

9. Ubiquinone Biosynthesis Coq7, EC 3.1.1.1
   H+ + NADPH + O2 + 2-Decaprenyl-6-Methoxy-3-Methyl-1,4-Benzoquinone -> H2O + NADP+ + 2-Decaprenyl-5-Hydroxy-6-Methoxy-3-Methyl-1,4-Benzoquinone  (mitochondria)
   Genes: COQ7
   Evidence: PMID 11051212, 1965190, 7380842

10. Methyltransferase Coq3
   SAM + 2-Decaprenyl-5-Hydroxy-6-Methoxy-3-Methyl-1,4-Benzoquinone -> H+ + SAH + ubiquinone  (mitochondria)
   Genes: COQ3
   Evidence: PMID 10777520, 11051212, 1965190, 7380842

Genes: COQ3, COQ6, COQ7